Path2Models BMID000000142242: Zeatin biosynthesis
Organism: Streptococcus pneumoniae serotype 1 (strain INV104)
1 reaction and 1 gene.
The model assigns no subsystems; reactions are grouped by the KEGG pathway of their KEGG reaction, so a group may be only a fragment of its pathway. Arrows are two-way because the pipeline did not curate directions.

- Dimethylallyl diphosphate + polynucleotide <=> diphosphate(3-) + tRNA containing 6-isopentenyladenosine in the intracellular. delta2-isopentenyl-diphosphate:tRNA isopentenyltransferase (EC 2.5.1.75, 2.5.1.8), encoded by INV104_05620.